A KEGG organism pathway
Organism: Sphingobacterium daejeonense (Prokaryotes > Bacteria > Bacteroidota > Sphingobacterium)
Genes are placed on KEGG's reference pathway by orthology. The organism may not use every step.

[Reaction sequence 1]
1. Pyruvate => (S)-2-Acetolactate. (S)-2-Acetolactate + CO2 <=> 2 Pyruvate (R00226, EC 2.2.1.6). Catalysed by acetolactate synthase I/II/III large subunit: ilvG (NCTC13534_04644); acetolactate synthase I/III small subunit: ilvH (NCTC13534_04645), NCTC13534_04646.
2. (S)-2-Acetolactate <=> 3-Hydroxy-3-methyl-2-oxobutanoic acid (R05071, EC 1.1.1.86). Catalysed by ketol-acid reductoisomerase: ilvC_1 (NCTC13534_04648), ilvC_2 (NCTC13534_04649).
3. 3-Hydroxy-3-methyl-2-oxobutanoic acid => (R)-2,3-Dihydroxy-3-methylbutanoate. (R)-2,3-Dihydroxy-3-methylbutanoate + NADP+ <=> 3-Hydroxy-3-methyl-2-oxobutanoic acid + NADPH + H+ (R04440, EC 1.1.1.86). Catalysed by ketol-acid reductoisomerase: ilvC_1, ilvC_2.
  Alternative to steps 2-3: (S)-2-Acetolactate => (R)-2,3-Dihydroxy-3-methylbutanoate. (R)-2,3-Dihydroxy-3-methylbutanoate + NADP+ <=> (S)-2-Acetolactate + NADPH + H+ (R04439, EC 1.1.1.86). Catalysed by ketol-acid reductoisomerase: ilvC_1, ilvC_2.
4. (R)-2,3-Dihydroxy-3-methylbutanoate => 3-Methyl-2-oxobutanoic acid. (R)-2,3-Dihydroxy-3-methylbutanoate <=> 3-Methyl-2-oxobutanoic acid + H2O (R04441, EC 4.2.1.9). Catalysed by dihydroxy-acid dehydratase: ilvD_2 (NCTC13534_02162).
5. 3-Methyl-2-oxobutanoic acid <=> L-Valine. L-Valine + 2-Oxoglutarate <=> 3-Methyl-2-oxobutanoic acid + L-Glutamate (R01214, EC 2.6.1.42). Catalysed by branched-chain amino acid aminotransferase: ilvE_1 (NCTC13534_00626), pabC (NCTC13534_03435), ilvE_2 (NCTC13534_04636).
6. New starting compound: 2-Oxobutanoate => (S)-2-Aceto-2-hydroxybutanoate. Pyruvate + 2-Oxobutanoate <=> (S)-2-Aceto-2-hydroxybutanoate + CO2 (R08648, EC 2.2.1.6). Catalysed by acetolactate synthase I/II/III large subunit: ilvG; acetolactate synthase I/III small subunit: ilvH, NCTC13534_04646.
7. (S)-2-Aceto-2-hydroxybutanoate <=> (R)-3-Hydroxy-3-methyl-2-oxopentanoate (R05069, EC 1.1.1.86). Catalysed by ketol-acid reductoisomerase: ilvC_1, ilvC_2.
8. (R)-3-Hydroxy-3-methyl-2-oxopentanoate => (R)-2,3-Dihydroxy-3-methylpentanoate. (R)-2,3-Dihydroxy-3-methylpentanoate + NADP+ <=> (R)-3-Hydroxy-3-methyl-2-oxopentanoate + NADPH + H+ (R05068, EC 1.1.1.86). Catalysed by ketol-acid reductoisomerase: ilvC_1, ilvC_2.
9. (R)-2,3-Dihydroxy-3-methylpentanoate => (S)-3-Methyl-2-oxopentanoic acid. (R)-2,3-Dihydroxy-3-methylpentanoate <=> (S)-3-Methyl-2-oxopentanoic acid + H2O (R05070, EC 4.2.1.9). Catalysed by dihydroxy-acid dehydratase: ilvD_2.
10. (S)-3-Methyl-2-oxopentanoic acid <=> L-Isoleucine. L-Isoleucine + 2-Oxoglutarate <=> (S)-3-Methyl-2-oxopentanoic acid + L-Glutamate (R02199, EC 2.6.1.42). Catalysed by branched-chain amino acid aminotransferase: ilvE_1, pabC, ilvE_2.

[Reaction sequence 2]
1. Oxaloacetate + Acetyl-CoA => Citrate. Citrate + CoA <=> Acetyl-CoA + H2O + Oxaloacetate (R00351, EC 2.3.3.1, 2.3.3.5). Catalysed by citrate synthase: gltA2 (NCTC13534_04572); 2-methylcitrate synthase: prpC (NCTC13534_01529).
2. Citrate => Isocitrate. Citrate <=> cis-Aconitate + H2O (R01325, EC 4.2.1.3). Catalysed by aconitate hydratase: citB (NCTC13534_01415); aconitate hydratase 2 / 2-methylisocitrate dehydratase: acnB (NCTC13534_01414); aconitate hydratase A / 2-methylisocitrate dehydratase: citB (NCTC13534_01415), acn (NCTC13534_01416). Then: Isocitrate <=> cis-Aconitate + H2O (R01900, EC 4.2.1.3). Catalysed by aconitate hydratase: citB; aconitate hydratase 2 / 2-methylisocitrate dehydratase: acnB; aconitate hydratase A / 2-methylisocitrate dehydratase: citB, acn. Alternatively: Citrate <=> Isocitrate (R01324, EC 4.2.1.3). Catalysed by aconitate hydratase: citB; aconitate hydratase 2 / 2-methylisocitrate dehydratase: acnB; aconitate hydratase A / 2-methylisocitrate dehydratase: citB, acn.
3. Isocitrate => 2-Oxoglutarate. Isocitrate + NADP+ <=> Oxalosuccinate + NADPH + H+ (R01899, EC 1.1.1.42). Catalysed by isocitrate dehydrogenase: icd_1 (NCTC13534_02773), icd_2 (NCTC13534_03241). Then: Oxalosuccinate <=> 2-Oxoglutarate + CO2 (R00268, EC 1.1.1.42). Catalysed by isocitrate dehydrogenase: icd_1, icd_2. Alternatively: Isocitrate + NADP+ <=> 2-Oxoglutarate + CO2 + NADPH + H+ (R00267, EC 1.1.1.42). Catalysed by isocitrate dehydrogenase: icd_1, icd_2.

[Reaction sequence 3]
1. 3-Methyl-2-oxobutanoic acid + Acetyl-CoA => alpha-Isopropylmalate. alpha-Isopropylmalate + CoA <=> Acetyl-CoA + 3-Methyl-2-oxobutanoic acid + H2O (R01213, EC 2.3.3.13). Catalysed by 2-isopropylmalate synthase: leuA (NCTC13534_04655).
2. alpha-Isopropylmalate => (2R,3S)-3-Isopropylmalate. alpha-Isopropylmalate <=> 2-Isopropylmaleate + H2O (R03968, EC 4.2.1.33). Catalysed by 3-isopropylmalate/(R)-2-methylmalate dehydratase large subunit: leuC (NCTC13534_04650); 3-isopropylmalate/(R)-2-methylmalate dehydratase small subunit: leuD1 (NCTC13534_04651). Then: (2R,3S)-3-Isopropylmalate <=> 2-Isopropylmaleate + H2O (R04001, EC 4.2.1.33). Catalysed by 3-isopropylmalate/(R)-2-methylmalate dehydratase large subunit: leuC; 3-isopropylmalate/(R)-2-methylmalate dehydratase small subunit: leuD1.
3. (2R,3S)-3-Isopropylmalate => 4-Methyl-2-oxopentanoate. (2R,3S)-3-Isopropylmalate + NAD+ <=> (2S)-2-Isopropyl-3-oxosuccinate + NADH + H+ (R04426, EC 1.1.1.85). Catalysed by 3-isopropylmalate dehydrogenase: leuB_1 (NCTC13534_04653), leuB_2 (NCTC13534_04654). Then: 4-Methyl-2-oxopentanoate + CO2 <=> (2S)-2-Isopropyl-3-oxosuccinate (R01652). Non-enzymatic.

[Reaction sequence 4 (genes listed for only part of it)]
1. L-Glutamate => N-Acetyl-L-glutamate. Reaction R00259. No gene is listed for this step.
2. N-Acetyl-L-glutamate => N-Acetyl-L-glutamate 5-phosphate. ATP + N-Acetyl-L-glutamate <=> ADP + N-Acetyl-L-glutamate 5-phosphate (R02649, EC 2.7.2.8). Catalysed by acetylglutamate kinase: argB (NCTC13534_04766).
3. N-Acetyl-L-glutamate 5-phosphate => N-Acetyl-L-glutamate 5-semialdehyde. N-Acetyl-L-glutamate 5-semialdehyde + Orthophosphate + NADP+ <=> N-Acetyl-L-glutamate 5-phosphate + NADPH + H+ (R03443, EC 1.2.1.38). Catalysed by N-acetyl-gamma-glutamyl-phosphate reductase: argC (NCTC13534_04706).
4. N-Acetyl-L-glutamate 5-semialdehyde => N-Acetylornithine. N-Acetylornithine + 2-Oxoglutarate <=> N-Acetyl-L-glutamate 5-semialdehyde + L-Glutamate (R02283, EC 2.6.1.11). Catalysed by acetylornithine/N-succinyldiaminopimelate aminotransferase: argD_3 (NCTC13534_04771), lat_1 (NCTC13534_04867).
5. N-Acetylornithine => L-Ornithine. N-Acetylornithine + H2O <=> Acetate + L-Ornithine (R00669, EC 3.5.1.16). Catalysed by acetylornithine deacetylase: dapE_2 (NCTC13534_04763).

[Reaction sequence 5 (genes listed for only part of it)]
1. Pyruvate => (R)-2-Methylmalate. Reaction R07399. No gene is listed for this step.
2. (R)-2-Methylmalate => 2-Methylmaleate. (R)-2-Methylmalate <=> 2-Methylmaleate + H2O (R03896, EC 4.2.1.35). Catalysed by 3-isopropylmalate/(R)-2-methylmalate dehydratase large subunit: leuC; 3-isopropylmalate/(R)-2-methylmalate dehydratase small subunit: leuD1.
3. 2-Methylmaleate => D-erythro-3-Methylmalate. 2-Methylmaleate + H2O <=> D-erythro-3-Methylmalate (R03898, EC 4.2.1.35). Catalysed by 3-isopropylmalate/(R)-2-methylmalate dehydratase large subunit: leuC; 3-isopropylmalate/(R)-2-methylmalate dehydratase small subunit: leuD1.
4. D-erythro-3-Methylmalate => 2-Oxobutanoate. 2-Oxobutanoate + CO2 + NADH + H+ <=> D-erythro-3-Methylmalate + NAD+ (R00994, EC 1.1.1.85). Catalysed by 3-isopropylmalate dehydrogenase: leuB_1, leuB_2.

[Further reactions]
  L-Aspartate => 4-Phospho-L-aspartate. ATP + L-Aspartate <=> ADP + 4-Phospho-L-aspartate (R00480, EC 2.7.2.4). Catalysed by aspartate kinase: lysC_1 (NCTC13534_03208), lysC_2 (NCTC13534_04000).
  4-Phospho-L-aspartate => L-Aspartate 4-semialdehyde. L-Aspartate 4-semialdehyde + Orthophosphate + NADP+ <=> 4-Phospho-L-aspartate + NADPH + H+ (R02291, EC 1.2.1.11). Catalysed by aspartate-semialdehyde dehydrogenase: asd (NCTC13534_00313).
  Links 2-Oxoglutarate + L-Phenylalanine and L-Glutamate + Phenylpyruvate. L-Phenylalanine + 2-Oxoglutarate <=> Phenylpyruvate + L-Glutamate (R00694, EC 2.6.1.1). Catalysed by aspartate aminotransferase: NCTC13534_02765, aspC_1 (NCTC13534_02766), aspC_2 (NCTC13534_03135).
  Links 2-Oxoglutarate + L-Tyrosine and L-Glutamate + 3-(4-Hydroxyphenyl)pyruvate. L-Tyrosine + 2-Oxoglutarate <=> 3-(4-Hydroxyphenyl)pyruvate + L-Glutamate (R00734, EC 2.6.1.1). Catalysed by aspartate aminotransferase: NCTC13534_02765, aspC_1, aspC_2.
  2-Oxoglutarate => Succinyl-CoA. 2-Oxoglutarate + CoA + NAD+ <=> Succinyl-CoA + CO2 + NADH + H+ (R08549, EC 1.2.1.105). Catalysed by 2-oxoglutarate dehydrogenase E1 component: sucA (NCTC13534_04184); dihydrolipoyl dehydrogenase: lpd (NCTC13534_00708), NCTC13534_00712; 2-oxoglutarate dehydrogenase E2 component (dihydrolipoamide succinyltransferase): sucB (NCTC13534_04185), pdhC_1 (NCTC13534_04427).
  2-Oxoadipate => Glutaryl-CoA. 2-Oxoadipate + CoA + NAD+ <=> Glutaryl-CoA + CO2 + NADH + H+ (R01933, EC 1.2.1.-). Catalysed by dihydrolipoyl dehydrogenase: lpd, NCTC13534_00712; 2-oxoglutarate dehydrogenase E2 component (dihydrolipoamide succinyltransferase): sucB, pdhC_1.
  2-Oxoadipate <=> L-2-Aminoadipate. L-2-Aminoadipate + 2-Oxoglutarate <=> 2-Oxoadipate + L-Glutamate (R01939, EC 2.6.1.39). Catalysed by 2-aminoadipate transaminase: norG (NCTC13534_01107).
  Pyruvate => Acetyl-CoA. Pyruvate + CoA + NAD+ <=> Acetyl-CoA + CO2 + NADH + H+ (R00209, EC 1.2.1.104). Catalysed by pyruvate dehydrogenase E1 component subunit alpha: acoA (NCTC13534_04810); pyruvate dehydrogenase E1 component subunit beta: bfmBAB (NCTC13534_05580); dihydrolipoyl dehydrogenase: lpd, NCTC13534_00712; pyruvate dehydrogenase E2 component (dihydrolipoyllysine-residue acetyltransferase): pdhC_2 (NCTC13534_04808), pdhC_3 (NCTC13534_04809).
  3-Methyl-2-oxobutanoic acid => 2-Methylpropanoyl-CoA. 3-Methyl-2-oxobutanoic acid + CoA + NAD+ <=> 2-Methylpropanoyl-CoA + CO2 + NADH + H+ (R01210, EC 1.2.1.25). Catalysed by dihydrolipoyl dehydrogenase: lpd, NCTC13534_00712.
  2-Oxobutanoate <=> (S)-2-Aminobutanoate. (S)-2-Aminobutanoate + 2-Oxoglutarate <=> 2-Oxobutanoate + L-Glutamate (R10991, EC 2.6.1.42). Catalysed by branched-chain amino acid aminotransferase: ilvE_1, pabC, ilvE_2.
  (S)-3-Methyl-2-oxopentanoic acid => (S)-2-Methylbutanoyl-CoA. (S)-3-Methyl-2-oxopentanoic acid + CoA + NAD+ <=> (S)-2-Methylbutanoyl-CoA + CO2 + NADH + H+ (R03171, EC 1.2.1.25). Catalysed by dihydrolipoyl dehydrogenase: lpd, NCTC13534_00712.
  Oxaloacetate <=> L-Aspartate. L-Aspartate + 2-Oxoglutarate <=> Oxaloacetate + L-Glutamate (R00355, EC 2.6.1.1). Catalysed by aspartate aminotransferase: NCTC13534_02765, aspC_1, aspC_2.
  alpha-Isopropylmalate => (2R,3S)-3-Isopropylmalate. (2R,3S)-3-Isopropylmalate <=> alpha-Isopropylmalate (R10170, EC 4.2.1.33). Catalysed by 3-isopropylmalate/(R)-2-methylmalate dehydratase large subunit: leuC; 3-isopropylmalate/(R)-2-methylmalate dehydratase small subunit: leuD1.
  (2R,3S)-3-Isopropylmalate => 4-Methyl-2-oxopentanoate. (2R,3S)-3-Isopropylmalate + NAD+ <=> 4-Methyl-2-oxopentanoate + CO2 + NADH + H+ (R10052, EC 1.1.1.85). Catalysed by 3-isopropylmalate dehydrogenase: leuB_1, leuB_2.
  4-Methyl-2-oxopentanoate <=> L-Leucine. L-Leucine + 2-Oxoglutarate <=> 4-Methyl-2-oxopentanoate + L-Glutamate (R01090, EC 2.6.1.42). Catalysed by branched-chain amino acid aminotransferase: ilvE_1, pabC, ilvE_2.
  4-Methyl-2-oxopentanoate => 3-Methylbutanoyl-CoA. 4-Methyl-2-oxopentanoate + CoA + NAD+ <=> 3-Methylbutanoyl-CoA + CO2 + NADH + H+ (R01651, EC 1.2.1.25). Catalysed by dihydrolipoyl dehydrogenase: lpd, NCTC13534_00712.
  L-Alanine <=> Pyruvate. L-Alanine + Glyoxylate <=> Pyruvate + Glycine (R00369, EC 2.6.1.-). Catalysed by 2-aminoadipate transaminase: norG.
  2-(2'-Methylthio)ethylmalic acid <=> 3-(2'-Methylthio)ethylmalic acid (R08620, EC 4.2.1.170). Catalysed by 3-isopropylmalate/(R)-2-methylmalate dehydratase large subunit: leuC.
  Links 2-Oxo-5-methylthiopentanoic acid and Homomethionine. 2-Oxo-5-methylthiopentanoic acid + L-Amino acid <=> Homomethionine + 2-Oxo acid (R08622, EC 2.6.1.-). Catalysed by branched-chain amino acid aminotransferase: ilvE_1, pabC, ilvE_2.
  2-(3'-Methylthio)propylmalic acid <=> 3-(3'-Methylthio)propylmalic acid (R08624, EC 4.2.1.170). Catalysed by 3-isopropylmalate/(R)-2-methylmalate dehydratase large subunit: leuC.
  Links 2-Oxo-6-methylthiohexanoic acid and Dihomomethionine. 2-Oxo-6-methylthiohexanoic acid + L-Amino acid <=> Dihomomethionine + 2-Oxo acid (R08626, EC 2.6.1.-). Catalysed by branched-chain amino acid aminotransferase: ilvE_1, pabC, ilvE_2.
  2-(4'-Methylthio)butylmalic acid <=> 3-(4'-Methylthio)butylmalic acid (R08628, EC 4.2.1.170). Catalysed by 3-isopropylmalate/(R)-2-methylmalate dehydratase large subunit: leuC.
  2-(5'-Methylthio)pentylmalic acid <=> 3-(5'-Methylthio)pentylmalic acid (R08634, EC 4.2.1.170). Catalysed by 3-isopropylmalate/(R)-2-methylmalate dehydratase large subunit: leuC.
  2-(6'-Methylthio)hexylmalic acid <=> 3-(6'-Methylthio)hexylmalic acid (R08641, EC 4.2.1.170). Catalysed by 3-isopropylmalate/(R)-2-methylmalate dehydratase large subunit: leuC.
  2-(7'-Methylthio)heptylmalic acid <=> 3-(7'-Methylthio)heptylmalic acid (R08645, EC 4.2.1.170). Catalysed by 3-isopropylmalate/(R)-2-methylmalate dehydratase large subunit: leuC.

Name of this pathway: 2-Oxocarboxylic acid metabolism - Sphingobacterium daejeonense
KEGG pathway sdj01210
Class: Pathway map

[Modules complete in this genome]
  Valine/isoleucine biosynthesis, pyruvate => valine / 2-oxobutanoate => isoleucine (M00019)
  Citrate cycle, first carbon oxidation, oxaloacetate => 2-oxoglutarate (M00010)
  Citrate cycle, second carbon oxidation, 2-oxoglutarate => oxaloacetate (M00011)
  Leucine biosynthesis, 2-oxoisovalerate => 2-oxoisocaproate (M00432)
  Pyruvate oxidation, pyruvate => acetyl-CoA (M00307)
